Lactobacillus plantarum strain TMW 1.708 (Tjmoutinho/Lactobacillus), a genome-scale metabolic model of Lactiplantibacillus plantarum: subsystems with one or two reactions
The model file names no subsystems; reactions are grouped by the subsystem or pathway that their identifiers have in BiGG, VMH, KEGG or MetaCyc, so a group may be only a fragment of its pathway.

- H2O + Isochorismate => Pyruvate + 2,3-Dihydroxy-2,3-dihydrobenzoate in the cytosol. Isochorismate pyruvate-hydrolase (EC 3.3.2.1), encoded by 1590_._471_._peg_._1373.
Subsystem: Biosynthesis of siderophore group nonribosomal peptides

- H2O + NAD + trans-2-Methyl-5-isopropylhexa-2,5-dienal <=> NADH + 2 H+ + trans-2-Methyl-5-isopropylhexa-2,5-dienoic acid in the cytosol. trans-2-Methyl-5-isopropylhexa-2,5-dienal dehydrogenase (EC 1.2.1.-), encoded by 1590_._471_._peg_._2163.
- H2O + NAD + cis-2-Methyl-5-isopropylhexa-2,5-dienal <=> NADH + 2 H+ + cis-2-Methyl-5-isopropylhexa-2,5-dienoic acid in the cytosol. cis-2-Methyl-5-isopropylhexa-2,5-dienal dehydrogenase (EC 1.2.1.-), encoded by 1590_._471_._peg_._2163.
Subsystem: Limonene and pinene degradation

- S-Ribosylhomocysteine => Homocysteine + 4-5-dihydroxy-2-3-pentanedione in the cytosol. S-ribosylhomocysteine lyase (EC 4.4.1.21), encoded by 1590_._471_._peg_._665.
Subsystem: S-adenosyl-L-methionine cycle I

- H2O + H+ + Guanosine <=> NH3 + Xanthosine in the cytosol. Guanosine aminohydrolase (EC 3.5.4.15), encoded by 1590_._471_._peg_._2148.
Subsystem: superpathway of purines degradation in plants

- Putrescine + Spermidine <=> 1,3-Propanediamine + Homospermidine in the cytosol. Spermidine:putrescine 4-aminobutyltransferase (propane-1,3-diamine-forming) (EC 2.5.1.44, 2.5.1.45), encoded by 1590_._471_._peg_._2211.
Subsystem: homospermidine biosynthesis

- H2O + PPi => 2 Phosphate + H+ in the cytosol. diphosphate phosphohydrolase (EC 3.6.1.1), encoded by 1590_._471_._peg_._1527.
Subsystem: (aminomethyl)phosphonate degradation

- 2 Putrescine <=> NH3 + Homospermidine in the cytosol. Putrescine:putrescine 4-aminobutyltransferase (ammonia-forming) (EC 2.5.1.44), encoded by 1590_._471_._peg_._2211.
Subsystem: Tropane, piperidine and pyridine alkaloid biosynthesis

- CTP + Ciliatine <=> PPi + H+ + CMPciliatine in the cytosol. CTP:ethanolamine-phosphate cytidylyltransferase (EC 2.7.7.14), encoded by 1590_._471_._peg_._1256.
- Pyruvate + Ciliatine <=> L-Alanine + Phosphonoacetaldehyde in the cytosol. (2-Aminoethyl)phosphonate:pyruvate aminotransferase (EC 2.6.1.37), encoded by 1590_._471_._peg_._606.
Subsystem: Phosphonate and phosphinate metabolism

- H2O + Inositol 1-phosphate => Phosphate + L-Inositol in the cytosol. 1D-myo-Inositol 1-phosphate phosphohydrolase (EC 3.1.3.25), encoded by 1590_._471_._peg_._1842.
- H2O + Inositol 4-phosphate => Phosphate + L-Inositol in the cytosol. 1D-myo-Inositol 4-phosphate phosphohydrolase (EC 3.1.3.25), encoded by 1590_._471_._peg_._1842.
Subsystem: Inositol phosphate metabolism

- H2O + NAD + beta-Alanopine <=> NADH + Pyruvate + H+ + beta-Alanine in the cytosol. N-(D-1-carboxyethyl)-beta-alanine:NAD+ oxidoreductase (beta-alanine-forming) (EC 1.5.1.26), encoded by 1590_._471_._peg_._1555.
Subsystem: pyruvate fermentation to opines

- H2O + 2 H+ + Citrulline <=> CO2 + NH3 + Ornithine in the cytosol. L-Citrulline N5-carbamoyldihydrolase (EC 3.5.1.20), encoded by 1590_._471_._peg_._2164 or 1590_._471_._peg_._2817 or 1590_._471_._peg_._2943.
Subsystem: L-proline biosynthesis II (from arginine)

- UDP-N-acetyl-D-mannosamine + Undecaprenyl diphospho N-acetyl-glucosamine <=> UDP + N-Acetyl-beta-D-mannosaminyl-1,4-N-acetyl-D- glucosaminyldiphosphoundecaprenol in the cytosol. UDP-N-acetyl-D-mannosamine:N-acetyl-beta-D-glucosaminyldiphosphoundecaprenol beta-1,4-N-acetylmannosaminyltransferase (EC 2.4.1.187), encoded by 1590_._471_._peg_._465.
Subsystem: poly(ribitol phosphate) wall teichoic acid biosynthesis I (B. subtilis)

- 2 Sucrose <=> D-Glucose + 1F-beta-D-Fructosylsucrose in the cytosol. sucrose:sucrose 1'-beta-D-fructosyltransferase (EC 2.4.1.99), encoded by 1590_._471_._peg_._2323 or 1590_._471_._peg_._466.
Subsystem: fructan biosynthesis

- Glycerol [cytosol] <=> Glycerol [extracellular]. glycerol transport in/out via diffusion reversible, encoded by 1590_._471_._peg_._1032 or 1590_._471_._peg_._145 or 1590_._471_._peg_._2865 or 1590_._471_._peg_._326 or 1590_._471_._peg_._90.
Subsystem: glycerol degradation I

- ATP + Dephospho-CoA <=> Adenine + 2'-(5''-triphosphoribosyl)-3'-dephospho-CoA in the cytosol. ATP:3'-dephospho-CoA 5-triphosphoribosyltransferase (EC 2.4.2.52, 2.7.8.25), encoded by 1590_._471_._peg_._2037.
Subsystem: citrate lyase activation

- L-Arginine + Glyceraldehyde3-phosphate <=> Phosphate + H+ + L-N2-(2-Carboxyethyl)arginine in the cytosol. rxn03762 (EC 2.5.1.66), encoded by 1590_._471_._peg_._2025 or 1590_._471_._peg_._413.
Subsystem: Clavulanic acid biosynthesis

- H2O + Benzamide => NH3 + Benzoate in the cytosol. Acylamide aminohydrolase (EC 3.5.1.4), encoded by 1590_._471_._peg_._358.
Subsystem: Aminobenzoate degradation

- H2O + Acetyl-CoA + Acetoacetyl-CoA => CoA + H+ + HMG-CoA in the cytosol. acetyl-CoA:acetoacetyl-CoA C-acetyltransferase (thioester-hydrolysing, carboxymethyl-forming) (EC 2.3.3.10, 4.1.3.5), encoded by 1590_._471_._peg_._1714.
Subsystem: Synthesis and degradation of ketone bodies

- 2 GSH + 15(S)-HPETE <=> H2O + Oxidized glutathione + 15(S)-HETE in the cytosol. Glutathione: 15-HPETE oxidoreductase (EC 1.11.1.9), encoded by 1590_._471_._peg_._192.
- 2 GSH + 5(S)-HPETE <=> H2O + Oxidized glutathione + 5-HETE in the cytosol. Glutathione: 5-HPETE oxidoreductase (EC 1.11.1.9), encoded by 1590_._471_._peg_._192.
Subsystem: Arachidonic acid metabolism

- CMP + 2 H+ + Plasmenylethanolamine <=> CDPethanolamine + 1-Alkenyl-2-acylglycerol in the cytosol. rxn07261 (EC 2.7.8.1), encoded by 1590_._471_._peg_._1883.
- CDPethanolamine + 1-Alkyl-2-acylglycerol <=> CMP + 2 H+ + 1-Alkyl-2-acylglycerophosphoethanolamine in the cytosol. CDPethanolamine:1-alkyl-2-acylglycerol ethanolaminephosphotransferase (EC 2.7.8.1), encoded by 1590_._471_._peg_._1883.
Subsystem: Ether lipid metabolism

- ATP + Lipoate <=> PPi + Lipoyl-AMP in the cytosol. ATP:lipoate adenylyltransferase (EC 2.7.7.63), encoded by 1590_._471_._peg_._2218 or 1590_._471_._peg_._2288.
Subsystem: Lipoic acid metabolism

- UDP-galactose + Undecaprenylphosphate <=> UMP + alpha-D-Galactosyl-diphosphoundecaprenol in the cytosol. UDP galactose:undecaprenyl-phosphate galactose phosphotransferase (EC 2.7.8.6), encoded by 1590_._471_._peg_._1036 or 1590_._471_._peg_._1805.
Subsystem: succinoglycan biosynthesis

- H2O + NAD + 1-Hydroxy-2-naphthaldehyde <=> NADH + 2 H+ + 1-Hydroxy-2-naphthoate in the cytosol. rxn03921 (EC 1.2.1.-), encoded by 1590_._471_._peg_._2163.
- H2O + NAD + o-Formylbenzoic acid <=> NADH + 2 H+ + Phthalate in the cytosol. 2-formylbenzoate:NAD+ oxidoreductase (EC 1.2.1.78), encoded by 1590_._471_._peg_._2163.
Subsystem: Polycyclic aromatic hydrocarbon degradation

- NAD + trans-3-Chloro-2-propene-1-ol <=> NADH + H+ + 3-Chloroallyl aldehyde in the cytosol. trans-3-Chloro-2-propene-1-ol:NAD+ oxidoreductase (EC 1.1.1.1), encoded by 1590_._471_._peg_._1376 or 1590_._471_._peg_._2411 or 1590_._471_._peg_._2555 or 1590_._471_._peg_._284 or 1590_._471_._peg_._3010.
- NAD + cis-3-Chloro-2-propene-1-ol <=> NADH + H+ + cis-3-Chloroallyl aldehyde in the cytosol. cis-3-Chloro-2-propene-1-ol:NAD+ oxidoreductase (EC 1.1.1.1), encoded by 1590_._471_._peg_._1376 or 1590_._471_._peg_._2411 or 1590_._471_._peg_._2555 or 1590_._471_._peg_._284 or 1590_._471_._peg_._3010.
Subsystem: Chloroalkane and chloroalkene degradation

- S-Adenosyl-L-methionine + Apigenin <=> S-Adenosyl-homocysteine + H+ + Acacetin in the cytosol. S-Adenosyl-L-methionine:5,7,4'-trihydroxyflavone 4'-O-methyltransferase (EC 2.1.1.75), encoded by 1590_._471_._peg_._1406 or 1590_._471_._peg_._2666.
Subsystem: Flavone and flavonol biosynthesis

- ACTN <=> (S)-Acetoin in the cytosol. (R)-Acetoin racemase (EC 5.1.2.4), encoded by 1590_._471_._peg_._1340 or 1590_._471_._peg_._2947.
Subsystem: Butanoate metabolism

- Isopentenyldiphosphate + Farnesyldiphosphate => PPi + H+ + trans,trans,cis-Geranylgeranyl diphosphate in the cytosol. Farnesyl diphosphate:Isopentenyl diphosphate farnesyl cistransferase (EC 2.5.1.-), encoded by 1590_._471_._peg_._1700.
Subsystem: rubber biosynthesis

- H2O + NADP + Nitrite <=> NADPH + H+ + Nitrate in the cytosol. nitrite:NADP+ oxidoreductase (EC 1.7.1.2, 1.7.1.3), encoded by 1590_._471_._peg_._2744.
Subsystem: Nitrogen metabolism

- DMAPP + Leachianone G <=> PPi + H+ + Sophoraflavanone G in the cytosol. dimethylallyl-diphosphate:leachianone-G 2''-dimethylallyltransferase (EC 2.5.1.71), encoded by 1590_._471_._peg_._1301.
Subsystem: sophoraflavanone G biosynthesis

- NAD + Galactitol 1-phosphate <=> NADH + L-Tagatose 6-phosphate in the cytosol. galactitol-1-phosphate:NAD+ oxidoreductase (EC 1.1.1.251), encoded by 1590_._471_._peg_._2954.
Subsystem: galactitol degradation

- Phosphoenolpyruvate + Glycerone <=> Pyruvate + Glycerone-phosphate in the cytosol. Phosphoenolpyruvate:glycerone phosphotransferase (EC 2.7.1.121), encoded by 1590_._471_._peg_._144 or 1590_._471_._peg_._144 or 1590_._471_._peg_._143 or (1590_._471_._peg_._141 or 1590_._471_._peg_._142).
Subsystem: glycerol degradation V

- NAD + 1-Alcohol <=> NADH + H+ + RCHO in the cytosol. primary_alcohol:NAD+ oxidoreductase (EC 1.1.1.1, 1.1.1.71), encoded by 1590_._471_._peg_._1376 or 1590_._471_._peg_._2411 or 1590_._471_._peg_._2555 or 1590_._471_._peg_._284 or 1590_._471_._peg_._3010.
- 2 Acetyl-CoA => CoA + Acetoacetyl-CoA in the cytosol. Acetyl-CoA:acetyl-CoA C-acetyltransferase (EC 2.3.1.9), no gene assigned.
Subsystem: Fatty Acid Degradation

- NAD + 6-Phospho-D-gluconate <=> NADH + CO2 + D-Ribulose5-phosphate in the cytosol. rxn11040 (EC 1.1.1.343, 1.1.1.44), encoded by 1590_._471_._peg_._1054 or 1590_._471_._peg_._1266.
Subsystem: heterolactic fermentation

- ADP [cytosol] + Phosphate [cytosol] + 4 H+ [extracellular] <=> H2O [cytosol] + ATP [cytosol] + 3 H+ [cytosol]. F(1)-ATPase (EC 3.6.3.14, 7.1.2.2), encoded by 1590_._471_._peg_._2026 and 1590_._471_._peg_._2027 and 1590_._471_._peg_._2028 and 1590_._471_._peg_._2029.
Subsystem: ATP biosynthesis

- L-Alanine <=> D-Alanine in the cytosol. alanine racemase (EC 5.1.1.1), encoded by 1590_._471_._peg_._424 or 1590_._471_._peg_._1250.
- ATP + 2 D-Alanine => ADP + Phosphate + H+ + Ala-Ala in the cytosol. D-AlanineD-Alanine ligase (ADP-forming) (EC 6.3.2.4), no gene assigned.
Subsystem: D-Alanine metabolism

- CTP + KDO => PPi + H+ + CMP-KDO in the cytosol. CTP:3-deoxy-D-manno-octulosonate cytidylyltransferase (EC 2.7.7.38), encoded by 1590_._471_._peg_._1699.
Subsystem: Lipopolysaccharide biosynthesis

- D-Lactate + Ubiquinone-8 => Pyruvate + Ubiquinol-8 in the cytosol. D-lactate dehydrogenase (EC 1.1.-.-, 1.1.2.4, 1.1.5.-), encoded by 1590_._471_._peg_._1706 or 1590_._471_._peg_._753.
Subsystem: superpathway of methylglyoxal degradation

- NADH + H+ + Ubiquinone-8 => NAD + Ubiquinol-8 in the cytosol. dihydronicotinamide adenine dinucleotide-coenzyme Q reductase (EC 1.6.5.2, 1.6.5.3, 1.6.5.9), encoded by 1590_._471_._peg_._270.
Subsystem: aerobic respiration I (cytochrome c)

- H2O + 2'-Hydroxybiphenyl-2-sulfinate <=> Sulfite + 2-Biphenylol in the cytosol. 2'-hydroxybiphenyl-2-sulfinate sulfohydrolase (EC 3.13.1.3), encoded by 1590_._471_._peg_._148 or 1590_._471_._peg_._163 or 1590_._471_._peg_._166.
Subsystem: dibenzothiophene desulfurization

- H2O + 3-Ketolactose <=> beta-D-Glucose + 3-Keto-beta-D-galactose in the cytosol. 3-Ketolactose galactohydrolase (EC 3.2.1.23), encoded by 1590_._471_._peg_._2894.
Subsystem: lactose degradation II

- Violaxanthin <=> Neoxanthin in the cytosol. violaxanthin-neoxanthin isomerase (epoxide-opening) (EC 5.3.99.9), encoded by 1590_._471_._peg_._2662 or 1590_._471_._peg_._555.
- 9'-cis-Neoxanthin <=> 9-cis-Violaxanthin in the cytosol. violaxanthin-neoxanthin isomerase (epoxide-opening) (EC 5.3.99.9), encoded by 1590_._471_._peg_._2662 or 1590_._471_._peg_._555.
Subsystem: Carotenoid biosynthesis

- (Z)-Phenylacetaldehyde oxime <=> H2O + Benzyl cyanide in the cytosol. (Z)-phenylacetaldehyde-oxime hydro-lyase (EC 4.99.1.7), encoded by 1590_._471_._peg_._424.
Subsystem: Cyanoamino acid metabolism

- Isopentenyldiphosphate + Geranylgeranyl diphosphate => PPi + H+ + pendp in the cytosol. geranylgeranyl-diphosphate:isopentenyl-diphosphate transtransferase (EC 2.5.1.81), encoded by (1590_._471_._peg_._931 or 1590_._471_._peg_._996) or 1590_._471_._peg_._932.
Subsystem: ophiobolin F biosynthesis

- NADH + H+ + Chloral hydrate <=> H2O + NAD + Trichloroethanol in the cytosol. Trichloroethanol:NAD+ oxidoreductase (EC 1.1.1.1), encoded by 1590_._471_._peg_._1376 or 1590_._471_._peg_._2411 or 1590_._471_._peg_._2555 or 1590_._471_._peg_._284 or 1590_._471_._peg_._3010.
Subsystem: Metabolism of xenobiotics by cytochrome P450

- CMP-N-acetylneuraminate + GM3 <=> CMP + H+ + GD3 in the cytosol. CMP-N-acetylneuraminate:alpha-N-acetylneuraminyl-2,3-beta-D-galactoside alpha-2,8-N-acetylneuraminyltransferase (EC 2.4.99.8), encoded by 1590_._471_._peg_._1322.
- H2O + GM1 <=> Galactose + GM2 in the cytosol. D-Galactosyl-N-acetyl-D-galactosaminyl-(N-acetylneuraminyl)-D- galactosyl-D-glucosylceramide galactohydrolase (EC 3.2.1.23), encoded by 1590_._471_._peg_._2894.
Subsystem: Glycosphingolipid biosynthesis - ganglio series

- H+ + 4-Carboxymuconolactone => CO2 + 3-oxoadipate-enol-lactone in the cytosol. 4-Carboxymuconolactone carboxy-lyase (EC 4.1.1.44), encoded by 1590_._471_._peg_._2392 or 1590_._471_._peg_._2635.
- H2O + NAD + CO2 + Quinol => NADH + O2 + 2 H+ + 4-Hydroxybenzoate in the cytosol. 4-hydroxybenzoate,NADH:oxygen oxidoreductase (1-hydroxylating, decarboxylating) (EC 1.14.13.64), no gene assigned.
Subsystem: Benzoate degradation

- Homocysteine + S-Methyl-L-methionine <=> 2 L-Methionine + H+ in the cytosol. S-methylmethionine homocysteine transmethylase (EC 2.1.1.10), encoded by 1590_._471_._peg_._1095.
Subsystem: L-methionine salvage from L-homocysteine

- ATP + DMAPP <=> PPi + H+ + Isopentenyl-ATP in the cytosol. 2-Isopentenyl-diphosphate:ATP delta2-isopentenyltransferase (EC 2.5.1.-, 2.5.1.112), encoded by 1590_._471_._peg_._2765.
- ADP + DMAPP <=> PPi + H+ + Isopentenyl-ADP in the cytosol. 2-Isopentenyl-diphosphate:ADP delta2-isopentenyltransferase (EC 2.5.1.-, 2.5.1.112), encoded by 1590_._471_._peg_._2765.
Subsystem: Zeatin biosynthesis

- NADPH + H+ + N2-Acetyl-L-aminoadipyl-delta-phosphate => NADP + Phosphate + N2-Acetyl-L-aminoadipate semialdehyde in the cytosol. rxn04658 (EC 1.2.1.-), encoded by 1590_._471_._peg_._2163.
Subsystem: L-lysine biosynthesis V

- Farnesyldiphosphate <=> PPi + H+ + alpha-Farnesene in the cytosol. (2E,6E)-farnesyl-diphosphate lyase [(3E,6E)-alpha-farnesene-forming] (EC 4.2.3.46), encoded by 1590_._471_._peg_._1686.
Subsystem: Sesquiterpenoid and triterpenoid biosynthesis

- NAD + CoA + 2-Oxoglutarate <=> NADH + CO2 + Succinyl-CoA in the cytosol. 2-Oxoglutarate dehydrogenase complex (EC 1.2.1.M9, 1.2.4.2, 1.8.1.4), encoded by 1590_._471_._peg_._3160.
Subsystem: superpathway of cytosolic glycolysis (plants), pyruvate dehydrogenase and TCA cycle

- PRPP + 5-FU <=> PPi + 5-Fluorouridine monophosphate in the cytosol. 5-fluorouridine monophosphate:diphosphate phospho-alpha-D-ribosyl-transferase (EC 2.4.2.10), encoded by 1590_._471_._peg_._2279.
- H2O + H+ + 5'-Deoxy-5-fluorocytidine <=> NH3 + Doxifluridine in the cytosol. 5'-deoxy-5-fluorocytidine aminohydrolase (EC 3.5.4.5), encoded by 1590_._471_._peg_._1319.
Subsystem: Drug metabolism - other enzymes

- H2O + Acrylamide => NH3 + Acrylate in the cytosol. AMID5 (EC 3.5.1.4), encoded by 1590_._471_._peg_._358.
Subsystem: Styrene degradation

- CO2 + 2-Oxobutyrate <=> H+ + Methyloxaloacetate in the cytosol. methyloxaloacetate carboxy-lyase (2-oxobutanoate-forming) (EC 4.1.1.3), encoded by 1590_._471_._peg_._1439.
Subsystem: C5-Branched dibasic acid metabolism

- O2 + 2 p-hydroxyphenylpyruvate <=> 2 CO2 + 2 4-Hydroxyphenylacetate in the cytosol. 4-Hydroxyphenylpyruvate:oxygen oxidoreductase (decarboxylating) (EC 1.2.3.13), encoded by 1590_._471_._peg_._2207 or 1590_._471_._peg_._732 or 1590_._471_._peg_._734.
- NAD + 3,4-Dihydroxyphenylethyleneglycol <=> NADH + H+ + 3,4-Dihydroxymandelaldehyde in the cytosol. 3,4-Dihydroxyphenylethyleneglycol:NAD+ oxidoreductase (EC 1.1.1.1), encoded by 1590_._471_._peg_._1376 or 1590_._471_._peg_._2411 or 1590_._471_._peg_._2555 or 1590_._471_._peg_._284 or 1590_._471_._peg_._3010.
Subsystem: Tyrosine metabolism

- ATP + Sedoheptulose7-phosphate <=> ADP + H+ + Sedoheptulose 1,7-bisphosphate in the cytosol. ATP:Sedoheptulose 7-phosphate 1-phosphotransferase (EC 2.7.1.11), encoded by 1590_._471_._peg_._1580 or (1590_._471_._peg_._1120 or 1590_._471_._peg_._887).
Subsystem: sedoheptulose bisphosphate bypass

- NADP + D-glucose-6-phosphate <=> NADPH + H+ + 6-phospho-D-glucono-1-5-lactone in the cytosol. D-glucose-6-phosphate:NADP+ 1-oxidoreductase (EC 1.1.1.363, 1.1.1.49), encoded by 1590_._471_._peg_._2246.
Subsystem: pentose phosphate pathway (oxidative branch) I

- D-Arabinonate <=> H2O + 2-Dehydro-3-deoxy-D-xylonate in the cytosol. D-Arabinonate hydro-lyase (EC 4.2.1.5), encoded by 1590_._471_._peg_._119 or 1590_._471_._peg_._3088.
Subsystem: superpathway of pentose and pentitol degradation

- NAD + CoA + 3MOP => NADH + CO2 + 2-Methylbutyryl-CoA in the cytosol. (S)-3-methyl-2-oxopentanoate:NAD+ 2-oxidoreductase (CoA-methylbutanoylating) (EC 1.2.1.-, 1.2.1.25), no gene assigned.
Subsystem: L-isoleucine degradation I

- NAD + CoA + 4MOP => NADH + CO2 + Isovaleryl-CoA in the cytosol. 4-methyl-2-oxopentanoate:NAD+ oxidoreductase (CoA-mehtylpropanoylating) (EC 1.2.1.25), no gene assigned.
Subsystem: L-leucine degradation I

- NADP + 2 PPi + H+ + Supraene => NADPH + 2 Farnesyldiphosphate in the cytosol. Squalene synthase (EC 2.5.1.21), no gene assigned.
Subsystem: superpathway of ergosterol biosynthesis I

- UDP-N-acetylglucosamine + Undecaprenylphosphate => UMP + Undecaprenyl diphospho N-acetyl-glucosamine in the cytosol. UDP-N-acetyl-D-glucosamine:undecaprenyl-phosphate N-acetyl-D-glucosamine phosphotransferase (EC 2.7.8.33), no gene assigned.
Subsystem: enterobacterial common antigen biosynthesis